# Biosynthesis of secondary metabolites - Paremcibacter congregatus (part 3 of 3)
KEGG pathway ecog01110
Organism: Paremcibacter congregatus (Prokaryotes > Bacteria > Alphaproteobacteria > Paremcibacter)
Projected from a reference pathway through KEGG orthologs, so not all of it need apply to this organism.

Other genes on the map:
* FIV45_16090: hypothetical protein [K24843]

Modules complete in this genome:
* Valine/isoleucine biosynthesis, pyruvate => valine / 2-oxobutanoate => isoleucine (M00019)
* Cysteine biosynthesis, serine => cysteine (M00021)
* Shikimate pathway, phosphoenolpyruvate + erythrose-4P => chorismate (M00022)
* Tryptophan biosynthesis, chorismate => tryptophan (M00023)
* Threonine biosynthesis, aspartate => homoserine => threonine (M00018)
* Leucine biosynthesis, 2-oxoisovalerate => 2-oxoisocaproate (M00432)
